One subsystem of B_eggerthii (behzadk/ParaGEM), a genome-scale metabolic model of an organism or community that the file does not name: 17 reactions and 16 genes.
The model file names no subsystems; reactions are grouped by the subsystem or pathway that their identifiers have in BiGG, VMH, KEGG or MetaCyc, so a group may be only a fragment of its pathway.

1. Alkaline phosphatase  Dihydroneopterin, EC 3.1.3.1
   2-Amino-4-hydroxy-6-(erythro-1,2,3-trihydroxypropyl)dihydropteridine triphosphate + 3 H2O → Dihydroneopterin + 2 H+ + 3 Phosphate  (cytosol)
   Genes: EEC52179_1

2. Dihydrofolate reductase
   7,8-Dihydrofolate + Nicotinamide adenine dinucleotide phosphate ⇌ Nicotinamide adenine dinucleotide phosphate - reduced + Folate  (cytosol)
   Genes: EEC55292_1

3. Formimidoyltransferase cyclodeaminase reversible, EC 4.3.1.4
   2 H+ + 5forthf c → 5,10-Methenyltetrahydrofolate + Ammonium  (cytosol)

4. Methenyltetrahydrofolate cyclohydrolase, EC 3.5.4.9
   H2O + 5,10-Methenyltetrahydrofolate ⇌ 10-Formyltetrahydrofolate + H+  (cytosol)
   Genes: EEC52842_1 or EEC53186_1 or EEC54086_1

5. Formyltetrahydrofolate deformylase, EC 3.5.1.10
   10-Formyltetrahydrofolate + H2O → Formate + H+ + 5,6,7,8-Tetrahydrofolate  (cytosol)
   Genes: EEC53912_1

6. Formate-tetrahydrofolate ligase, EC 6.3.4.3
   ATP + Formate + 5,6,7,8-Tetrahydrofolate → 10-Formyltetrahydrofolate + ADP + Phosphate  (cytosol)
   Genes: EEC53186_1 or EEC54086_1

7. Formimidoyltransferase cyclodeaminase, EC 4.3.1.4
   L-Glutamate + 5forthf c ⇌ H+ + 5,6,7,8-Tetrahydrofolate + N-Formimidoyl-L-glutamate  (cytosol)
   Genes: EEC52844_1

8. Glycine Cleavage System, EC 2.1.2.10
   Glycine + Nicotinamide adenine dinucleotide + 5,6,7,8-Tetrahydrofolate → CO2 + 5,10-Methylenetetrahydrofolate + Nicotinamide adenine dinucleotide - reduced + Ammonium  (cytosol)
   Genes: EEC52686_1 or (EEC52335_1 and EEC52686_1 and EEC53530_1 and EEC54337_1)

9. Methylenetetrahydrofolate dehydrogenase (NADP), EC 1.5.1.5
   5,10-Methylenetetrahydrofolate + Nicotinamide adenine dinucleotide phosphate ⇌ 5,10-Methenyltetrahydrofolate + Nicotinamide adenine dinucleotide phosphate - reduced  (cytosol)
   Genes: EEC54086_1

10. Tetrahydrofolate aminomethyltransferase, EC 2.1.2.10
   H2O + 5,10-Methenyltetrahydrofolate → 5-Formyltetrahydrofolate + H+  (cytosol)
   Genes: EEC53187_1

11. Aminomethyltransferase, EC 2.1.2.10
   5-Formyltetrahydrofolate + H+ → H2O + 5,10-Methenyltetrahydrofolate  (cytosol)
   Genes: EEC54337_1

12. 5 formethyltetrahydrofolate cyclo ligase, EC 6.3.3.2
   5-Formyltetrahydrofolate + ATP → ADP + 5,10-Methenyltetrahydrofolate + Phosphate  (cytosol)
   Genes: EEC54712_1

13. 5-Formyltetrahydrofolate, EC 2.1.2.5
   5-Formyltetrahydrofolate + L-Glutamate + H+ → 5,6,7,8-Tetrahydrofolate + N-Formyl-L-glutamate  (cytosol)
   Genes: EEC52844_1

14. 5 10 methylenetetrahydrofolatereductase  NADPH, EC 1.5.1.20
   2 H+ + 5,10-Methylenetetrahydrofolate + Nicotinamide adenine dinucleotide phosphate - reduced → 5-Methyltetrahydrofolate + Nicotinamide adenine dinucleotide phosphate  (cytosol)
   Genes: EEC55066_1

15. Glycolaldehyde dehydrogenase, EC 1.2.1.21
   Glycolaldehyde + H2O + Nicotinamide adenine dinucleotide → Glycolate + 2 H+ + Nicotinamide adenine dinucleotide - reduced  (cytosol)

16. 2-amino-4-hydroxy-6-hydroxymethyldihydropteridine diphosphokinase
   ATP + 2 Amino 4 hydroxy 6 hydroxymethyl 7 8 dihydropteridine → AMP + H+ + 2 Amino 4 hydroxy 6 hydroxymethyl 7 8 dihydropteridine diphosphate C7H8N5O8P2  (cytosol)
   Genes: EEC52323_1

17. Dihydropteroate synthase, EC 2.5.1.15
   4-Aminobenzoate + 2 Amino 4 hydroxy 6 hydroxymethyl 7 8 dihydropteridine diphosphate C7H8N5O8P2 → Dihydropteroate + Diphosphate  (cytosol)
   Genes: EEC52153_1

Genes: EEC52179_1, EEC55292_1, EEC52153_1, EEC54337_1, EEC54712_1, EEC53912_1, EEC53186_1, EEC54086_1, EEC52844_1, EEC52686_1, EEC52335_1, EEC53530_1, EEC52323_1, EEC52842_1, EEC55066_1, EEC53187_1

Subsystem: Folate Metabolism